Unassigned in Blautia wexlerae AGR2146
Subsystem of AGORA2 Blautia wexlerae AGR2146, a genome-scale metabolic model of Blautia wexlerae AGR2146, version 2.01. It holds 4 reactions and 4 genes.

- proton + Oxaloacetate → Carbon dioxide + Pyruvate in the cytosol. Oxaloacetate Decarboxylase (EC 1.1.1.38, 1.1.1.40, 4.1.1.-, 4.1.1.3), encoded by G599_RS0111480 or G599_RS0111475.
- ATP + D-glycerate → 3-Phospho-D-glycerate + ADP + proton in the cytosol. ATP:(R)-Glycerate 3-Phosphotransferase Ec:2.7.1.31, encoded by G599_RS0114470.
- Isocitrate + Nicotinamide adenine dinucleotide phosphate ⇌ oxalatosuccinate(3-) + proton + Nicotinamide adenine dinucleotide phosphate - reduced in the cytosol. Isocitrate:NADP+ Oxidoreductase (Decarboxylating) Ec:1.1.1.42, encoded by G599_RS0100230.
- oxalatosuccinate(3-) + proton → 2-Oxoglutarate + Carbon dioxide in the cytosol. Oxalosuccinate:NADP+ Oxidoreductase (Decarboxylating) Ec:1.1.1.42, encoded by G599_RS0100230.